Pathway: Vancomycin resistance - Mesorhizobium sp. AR10
KEGG pathway mesu01502
Organism: Mesorhizobium sp. AR10 (Prokaryotes > Bacteria > Alphaproteobacteria > Mesorhizobium)
Projected from a reference pathway through KEGG orthologs, so not all of it need apply to this organism.
Only part of this genome's gene assignments is listed here.
Class: Human Diseases > Drug resistance: antimicrobial

Vancomycin (VCM) is a glycopeptide antibiotic agent that inhibits the synthesis of peptidolgycan in the production of bacterial cell walls. It is active in most Gram-positive bacteria and acts by binding to the D-Ala-D-Ala C-terminus of pentapeptide, thus blocking the addition of subunits to the peptidoglycan backbone. The resistance to VCM was first described among enterococci in the late 1980s in Europe. Subsequently, vancomycin-resistant enteococci (VRE) have been observed in many countries. The genes encoding resistance are carried on plasmids that can tranfer themselves from cell to cell and on tranponsons that can jump from plamids to the chromosome. Up to now, at least six resistance operon types are characterized, namely VanA, VanB, VanC, VanD, VanE and VanG. The VanA and VanB operons are detected on plasmids or in the chromosome, whereas the rest are found in the chromosome. In addition, Streptomyces, which is non-pathogenic, non-glycopeptide-producing actinomycete, also shows high-level resistance to VCM. In Streptomyces, novel genes (vanK and vanJ) are characterized with no counterparts found in the resistance clusters of pathogenic bacteria. The expression of vancomycin resistance pathway is induced by the VanS-VanR two component system, and D-Ala-D-Lac or D-Ala-D-Ser dipsipeptides are formed in place of D-Ala-D-Ala dipeptide. Thus, VCM cannot bind to pentadepsipeptide[D-Lac] or pentadepsipeptide[D-Ser]. The D-Ala-D-Lac variation shows high levels of resistance to VCM, especially in VanA type, wheras the D-Ala-D-Ser variation shows low levels of resistance. The modified pepidoglycan can interact with cross-linking enzymes (PBPs), thus cell wall is successfully formed.

Genes
- mraY (LHFGNBLO_003132): phospho-N-acetylmuramoyl-pentapeptide-transferase [K01000; EC 2.7.8.13]
- alr (LHFGNBLO_001392): alanine racemase [K01775; EC 5.1.1.1]
- murG (LHFGNBLO_003135): UDP-N-acetylglucosamine--N-acetylmuramyl-(pentapeptide) pyrophosphoryl-undecaprenol N-acetylglucosamine transferase [K02563; EC 2.4.1.227]
